One subsystem of AGORA2 Streptococcus pneumoniae GA47033, a genome-scale metabolic model of Streptococcus pneumoniae GA47033, version 2.01: 142 reactions and 117 genes.

1. 4-aminobenzoic acid transport via proton symport
   4-Aminobenzoate [extracellular space] + H+ [extracellular space] -> 4-Aminobenzoate [cytosol] + H+ [cytosol]

2. Acetaldehyde Reversible Transport
   Acetaldehyde [extracellular space] <-> Acetaldehyde [cytosol]

3. N-acetylglucosamine transport via proton symport irreversible
   N-acetyl-D-glucosamine [extracellular space] + H+ [extracellular space] -> N-acetyl-D-glucosamine [cytosol] + H+ [cytosol]

4. N-Acetyl-D-glucosamine transport via PEP:Pyr PTS, EC 2.7.1.69
   N-acetyl-D-glucosamine [extracellular space] + Phosphoenolpyruvate [cytosol] -> N-acetyl-D-glucosamine 6-phosphate(2-) [cytosol] + Pyruvate [cytosol]
   Genes: SPAR87_RS08730 and SPAR87_RS08730 and unknown gene and SPAR87_RS06510

5. N-acetylneuraminic acid uptake via ABC transporter
   N-acetylneuraminate [extracellular space] + ATP [cytosol] + H2O [cytosol] -> N-acetylneuraminate [cytosol] + ADP [cytosol] + H+ [cytosol] + phosphate [cytosol]

6. acetate transporter
   Acetate [extracellular space] <-> Acetate [cytosol]

7. adenine transport in via proton symport
   Adenine [extracellular space] + H+ [extracellular space] -> Adenine [cytosol] + H+ [cytosol]

8. L-alanyl-L-aspartate transport via ABC system
   L-alanyl-L-aspartate [extracellular space] + ATP [cytosol] + H2O [cytosol] -> ADP [cytosol] + L-alanyl-L-aspartate [cytosol] + H+ [cytosol] + phosphate [cytosol]
   Genes: SPAR87_RS09745 or SPAR87_RS09755 or SPAR87_RS09750 or (SPAR87_RS08020 or SPAR87_RS09765 or SPAR87_RS15055 or SPAR87_RS05115 or SPAR87_RS12720)

9. L-alanyl-L-glutamine transport via ABC system
   L-alanyl-L-glutamine [extracellular space] + ATP [cytosol] + H2O [cytosol] -> ADP [cytosol] + L-alanyl-L-glutamine [cytosol] + H+ [cytosol] + phosphate [cytosol]
   Genes: SPAR87_RS09745 or SPAR87_RS09755 or SPAR87_RS09750 or (SPAR87_RS05115 or SPAR87_RS12720 or SPAR87_RS09765 or SPAR87_RS15055 or SPAR87_RS08020)

10. L-alanyl-L-glutamate transport via ABC system
   L-alanyl-L-glutamate [extracellular space] + ATP [cytosol] + H2O [cytosol] -> ADP [cytosol] + L-alanyl-L-glutamate [cytosol] + H+ [cytosol] + phosphate [cytosol]
   Genes: SPAR87_RS09745 or SPAR87_RS09755 or SPAR87_RS09750 or (SPAR87_RS09765 or SPAR87_RS15055 or SPAR87_RS08020 or SPAR87_RS05115 or SPAR87_RS12720)

11. L-alanylglycine transport via ABC system
   L-alanylglycine [extracellular space] + ATP [cytosol] + H2O [cytosol] -> ADP [cytosol] + L-alanylglycine [cytosol] + H+ [cytosol] + phosphate [cytosol]
   Genes: SPAR87_RS09745 or SPAR87_RS09755 or SPAR87_RS09750 or (SPAR87_RS12720 or SPAR87_RS05115 or SPAR87_RS08020 or SPAR87_RS15055 or SPAR87_RS09765)

12. L-alanyl-L-histidine transport via ABC system
   L-alanyl-L-histidine [extracellular space] + ATP [cytosol] + H2O [cytosol] -> ADP [cytosol] + L-alanyl-L-histidine [cytosol] + H+ [cytosol] + phosphate [cytosol]
   Genes: SPAR87_RS09745 or SPAR87_RS09755 or SPAR87_RS09750 or (SPAR87_RS08020 or SPAR87_RS09765 or SPAR87_RS15055 or SPAR87_RS05115 or SPAR87_RS12720)

13. L-alanyl-L-leucine transport via ABC system
   L-alanyl-L-leucine [extracellular space] + ATP [cytosol] + H2O [cytosol] -> ADP [cytosol] + L-alanyl-L-leucine [cytosol] + H+ [cytosol] + phosphate [cytosol]
   Genes: SPAR87_RS09745 or SPAR87_RS09755 or SPAR87_RS09750 or (SPAR87_RS05115 or SPAR87_RS12720 or SPAR87_RS09765 or SPAR87_RS15055 or SPAR87_RS08020)

14. L-alanyl-L-threonine transport via ABC system
   L-alanyl-L-threonine [extracellular space] + ATP [cytosol] + H2O [cytosol] -> ADP [cytosol] + L-alanyl-L-threonine [cytosol] + H+ [cytosol] + phosphate [cytosol]
   Genes: SPAR87_RS09745 or SPAR87_RS09755 or SPAR87_RS09750 or (SPAR87_RS09765 or SPAR87_RS15055 or SPAR87_RS08020 or SPAR87_RS05115 or SPAR87_RS12720)

15. L-Alanine Reversible Transport via Proton Symport
   L-alanine [extracellular space] + H+ [extracellular space] <-> L-alanine [cytosol] + H+ [cytosol]

16. arbutin transport via PEP:Pyr PTS
   Arbutin [extracellular space] + Phosphoenolpyruvate [cytosol] -> Arbutin 6-phosphate [cytosol] + Pyruvate [cytosol]
   Genes: SPAR87_RS06510 and unknown gene and SPAR87_RS13640 and SPAR87_RS13640 and SPAR87_RS13640

17. L-arabinose transport via ABC system, EC 3.6.3.17
   L-arabinose [extracellular space] + ATP [cytosol] + H2O [cytosol] -> ADP [cytosol] + L-arabinose [cytosol] + H+ [cytosol] + phosphate [cytosol]
   Genes: ((SPAR87_RS09785 or SPAR87_RS09265) and (SPAR87_RS09790 or SPAR87_RS11575 or SPAR87_RS09270) and (SPAR87_RS09795 or SPAR87_RS09275)) or SPAR87_RS08300

18. L-arginine transport via ABC system, EC 3.6.3.21
   L-arginine [extracellular space] + ATP [cytosol] + H2O [cytosol] -> ADP [cytosol] + L-arginine [cytosol] + H+ [cytosol] + phosphate [cytosol]
   Genes: 760828.3.1989_30.peg or 760828.3.313_30.peg

19. Y+Lat2 Utilized Transport
   L-arginine [extracellular space] + Ornithine [cytosol] <-> L-arginine [cytosol] + Ornithine [extracellular space]
   Genes: 760828.3.1626.peg

20. L arginine transport in via proton symport
   L-arginine [extracellular space] + H+ [extracellular space] -> L-arginine [cytosol] + H+ [cytosol]

21. L-asparagine reversible transport via proton symport
   L-asparagine [extracellular space] + H+ [extracellular space] <-> L-asparagine [cytosol] + H+ [cytosol]

22. L-aspartate reversible transport via proton symport
   L-aspartate [extracellular space] + H+ [extracellular space] <-> L-aspartate [cytosol] + H+ [cytosol]

23. Biotin transport via ABC system
   ATP [cytosol] + Biotin [extracellular space] + H2O [cytosol] -> ADP [cytosol] + Biotin [cytosol] + H+ [cytosol] + phosphate [cytosol]
   Genes: 760828.3.280_16.peg

24. Calcium transport via proton antiport, irreversible
   calcium(2+) [extracellular space] + H+ [cytosol] -> calcium(2+) [cytosol] + H+ [extracellular space]

25. cadmium transport out via ABC system, EC 3.6.3.3, 3.6.3.46
   ATP [cytosol] + Cadmium [cytosol] + H2O [cytosol] -> ADP [cytosol] + Cadmium [extracellular space] + H+ [cytosol] + phosphate [cytosol]
   Genes: SPAR87_RS03895 or SPAR87_RS04555

26. cadmium transport out via antiport, reversible
   Cadmium [cytosol] + H+ [extracellular space] + potassium [extracellular space] <-> Cadmium [extracellular space] + H+ [cytosol] + potassium [cytosol]
   Genes: SPAR87_RS09595

27. potassium transport via uniport reversible (facilitated diffusion)
   potassium [extracellular space] <-> potassium [cytosol]

28. potassium proton antiporter irreversible
   H+ [extracellular space] + potassium [cytosol] -> H+ [cytosol] + potassium [extracellular space]
   Genes: (SPAR87_RS03745 or SPAR87_RS13195) or (SPAR87_RS03750 or SPAR87_RS13200)

29. Zinc transport out via antiport
   H+ [extracellular space] + potassium [extracellular space] + Zinc [cytosol] <-> H+ [cytosol] + potassium [cytosol] + Zinc [extracellular space]
   Genes: SPAR87_RS09595

30. zinc transport via ABC system, EC 3.6.3.5
   ATP [cytosol] + H2O [cytosol] + Zinc [extracellular space] -> ADP [cytosol] + H+ [cytosol] + phosphate [cytosol] + Zinc [cytosol]
   Genes: SPAR87_RS11305 and unknown gene and SPAR87_RS11310

31. cellobiose transport via PEPPyr PTS
   cellobiose [extracellular space] + Phosphoenolpyruvate [cytosol] -> 6-Phospho-beta-D-glucosyl-(1,4)-D-glucose [cytosol] + Pyruvate [cytosol]
   Genes: ((SPAR87_RS10505 or SPAR87_RS09330 or SPAR87_RS12310 or SPAR87_RS09350 or SPAR87_RS13170) and (SPAR87_RS0102865 or SPAR87_RS10515 or SPAR87_RS12300)) or (SPAR87_RS10510 or SPAR87_RS09335 or SPAR87_RS12305)

32. L-cysteinylglycine transport via ABC system
   ATP [cytosol] + L-cysteinylglycine [extracellular space] + H2O [cytosol] -> ADP [cytosol] + L-cysteinylglycine [cytosol] + H+ [cytosol] + phosphate [cytosol]
   Genes: SPAR87_RS09745 or SPAR87_RS09755 or SPAR87_RS09750 or (SPAR87_RS08020 or SPAR87_RS09765 or SPAR87_RS15055 or SPAR87_RS05115 or SPAR87_RS12720)

33. CO2 Transporter via Diffusion
   CO2 [extracellular space] <-> CO2 [cytosol]

34. cobalt transport in/out via permease (no H+)
   Co2+ [cytosol] <-> Co2+ [extracellular space]
   Genes: SPAR87_RS12010 or SPAR87_RS09050

35. L-cysteine transport via ABC system, EC 3.6.3.21
   ATP [cytosol] + L-cysteine [extracellular space] + H2O [cytosol] -> ADP [cytosol] + L-cysteine [cytosol] + H+ [cytosol] + phosphate [cytosol]
   Genes: 760828.3.1727_19.peg or 760828.3.2144_19.peg

36. M-diaminopimelic acid ABC transport
   meso-2,6-Diaminoheptanedioate [extracellular space] + ATP [cytosol] + H2O [cytosol] -> meso-2,6-Diaminoheptanedioate [cytosol] + ADP [cytosol] + H+ [cytosol] + phosphate [cytosol]

37. Gemcitabine (2,2-difluorodeoxycytidine) Purine nucleoside ABC transporter
   ATP [cytosol] + Gemcitabine [extracellular space] + H2O [cytosol] -> ADP [cytosol] + Gemcitabine [cytosol] + H+ [cytosol] + phosphate [cytosol]
   Genes: 760828.3.335_24.peg or 760828.3.336_25.peg

38. 2,2-Difluorodeoxyuridine export
   2,2-Difluorodeoxyuridine [cytosol] -> 2,2-Difluorodeoxyuridine [extracellular space]
   Genes: 760828.3.335_24.peg or 760828.3.336_25.peg

39. ethanol reversible transport via proton symport
   Ethanol [extracellular space] + H+ [extracellular space] <-> Ethanol [cytosol] + H+ [cytosol]

40. iron (II) transport via ABC system
   ATP [cytosol] + Fe2+ [extracellular space] + H2O [cytosol] -> ADP [cytosol] + Fe2+ [cytosol] + H+ [cytosol] + phosphate [cytosol]

41. iron (III) transport via ABC system, EC 3.6.3.30
   ATP [cytosol] + Fe3+ [extracellular space] + H2O [cytosol] -> ADP [cytosol] + Fe3+ [cytosol] + H+ [cytosol] + phosphate [cytosol]

42. Folate Transport by ABCa11
   ATP [cytosol] + Folate [cytosol] + H2O [cytosol] -> ADP [cytosol] + Folate [extracellular space] + H+ [cytosol] + phosphate [cytosol]
   Genes: 760828.3.1558_27.peg

43. formate transport via diffusion
   Formate [extracellular space] <-> Formate [cytosol]

44. D-fructose transport via PEP:Pyr PTS
   D-Fructose [extracellular space] + Phosphoenolpyruvate [cytosol] -> D-Fructose 1-phosphate [cytosol] + Pyruvate [cytosol]
   Genes: SPAR87_RS05230 and SPAR87_RS05230 and SPAR87_RS06510 and unknown gene and SPAR87_RS05230

45. Transport of D-Fructose via Uniport
   D-Fructose [extracellular space] <-> D-Fructose [cytosol]

46. Galactitol transport via PEP:Pyr PTS
   galactitol [extracellular space] + Phosphoenolpyruvate [cytosol] -> Galactitol 1-phosphate [cytosol] + Pyruvate [cytosol]
   Genes: unknown gene and SPAR87_RS06510 and unknown genes

47. D-galactose transport via ABC system, EC 3.6.3.17
   ATP [cytosol] + D-Galactose [extracellular space] + H2O [cytosol] -> ADP [cytosol] + D-Galactose [cytosol] + H+ [cytosol] + phosphate [cytosol]

48. D-glucosamine transport via PEP:Pyr PTS
   D-Glucosamine [extracellular space] + Phosphoenolpyruvate [cytosol] -> D-Glucosamine 6-phosphate [cytosol] + Pyruvate [cytosol]
   Genes: unknown gene and SPAR87_RS06510

49. Glycoaldehydye reversible transport
   glycolaldehyde [extracellular space] <-> glycolaldehyde [cytosol]

50. glucuronate transport in via proton symport
   D-glucuronate [extracellular space] + H+ [extracellular space] <-> D-glucuronate [cytosol] + H+ [cytosol]

51. D-glucose transport via ABC system, EC 3.6.3.17
   ATP [cytosol] + D-glucose [extracellular space] + H2O [cytosol] -> ADP [cytosol] + D-glucose [cytosol] + H+ [cytosol] + phosphate [cytosol]
   Genes: ((SPAR87_RS09265 or SPAR87_RS09785) and (SPAR87_RS09790 or SPAR87_RS09270 or SPAR87_RS11575) and (SPAR87_RS09795 or SPAR87_RS09275)) or SPAR87_RS08300

52. D-glucose transport via PEP:Pyr PTS
   D-glucose [extracellular space] + Phosphoenolpyruvate [cytosol] -> D-Glucose 6-phosphate [cytosol] + Pyruvate [cytosol]
   Genes: unknown genes and SPAR87_RS06510

53. L-glutamate transport via proton symport, reversible
   L-glutamate [extracellular space] + H+ [extracellular space] <-> L-glutamate [cytosol] + H+ [cytosol]

54. Glycyl-L-asparagine transport via ABC system
   ATP [cytosol] + Glycyl-L-asparagine [extracellular space] + H2O [cytosol] -> ADP [cytosol] + Glycyl-L-asparagine [cytosol] + H+ [cytosol] + phosphate [cytosol]
   Genes: SPAR87_RS09745 or SPAR87_RS09755 or SPAR87_RS09750 or (SPAR87_RS09765 or SPAR87_RS15055 or SPAR87_RS08020 or SPAR87_RS05115 or SPAR87_RS12720)

55. Glycyl-L-aspartate transport via ABC system
   ATP [cytosol] + Glycyl-L-aspartate [extracellular space] + H2O [cytosol] -> ADP [cytosol] + Glycyl-L-aspartate [cytosol] + H+ [cytosol] + phosphate [cytosol]
   Genes: SPAR87_RS09745 or SPAR87_RS09755 or SPAR87_RS09750 or (SPAR87_RS08020 or SPAR87_RS15055 or SPAR87_RS09765 or SPAR87_RS12720 or SPAR87_RS05115)

56. Glycine betaine transport via ABC system
   ATP [cytosol] + glycine betaine [extracellular space] + H2O [cytosol] -> ADP [cytosol] + glycine betaine [cytosol] + H+ [cytosol] + phosphate [cytosol]
   Genes: SPAR87_RS09615 or SPAR87_RS09610

57. Gly-Cys ABC transporter
   ATP [cytosol] + Gly-Cys [extracellular space] + H2O [cytosol] -> ADP [cytosol] + Gly-Cys [cytosol] + H+ [cytosol] + phosphate [cytosol]
   Genes: SPAR87_RS09745 or SPAR87_RS09755 or SPAR87_RS09750 or (SPAR87_RS08020 or SPAR87_RS09765 or SPAR87_RS15055 or SPAR87_RS05115 or SPAR87_RS12720)

58. Glycerol Transport via Channel
   Glycerol [cytosol] <-> Glycerol [extracellular space]
   Genes: SPAR87_RS11260

59. Glycyl-L-glutamine transport via ABC system
   ATP [cytosol] + Glycyl-L-glutamine [extracellular space] + H2O [cytosol] -> ADP [cytosol] + Glycyl-L-glutamine [cytosol] + H+ [cytosol] + phosphate [cytosol]
   Genes: SPAR87_RS09745 or SPAR87_RS09755 or SPAR87_RS09750 or (SPAR87_RS12720 or SPAR87_RS05115 or SPAR87_RS08020 or SPAR87_RS15055 or SPAR87_RS09765)

60. Glycyl-L-glutamate transport via ABC system
   ATP [cytosol] + Glycyl-L-glutamate [extracellular space] + H2O [cytosol] -> ADP [cytosol] + Glycyl-L-glutamate [cytosol] + H+ [cytosol] + phosphate [cytosol]
   Genes: SPAR87_RS09745 or SPAR87_RS09755 or SPAR87_RS09750 or (SPAR87_RS12720 or SPAR87_RS05115 or SPAR87_RS15055 or SPAR87_RS09765 or SPAR87_RS08020)

61. Transport of Glycylleucine by the Apical Pept1 Amino Acid Transporters
   Glycylleucine [extracellular space] + H+ [extracellular space] -> Glycylleucine [cytosol] + H+ [cytosol]
   Genes: SPAR87_RS09745 or SPAR87_RS09755 or SPAR87_RS09750 or (SPAR87_RS12720 or SPAR87_RS05115 or SPAR87_RS15055 or SPAR87_RS09765 or SPAR87_RS08020)

62. Glycyl-L-methionine transport via ABC system
   ATP [cytosol] + Glycyl-L-methionine [extracellular space] + H2O [cytosol] -> ADP [cytosol] + Glycyl-L-methionine [cytosol] + H+ [cytosol] + phosphate [cytosol]
   Genes: SPAR87_RS09745 or SPAR87_RS09755 or SPAR87_RS09750 or (SPAR87_RS05115 or SPAR87_RS12720 or SPAR87_RS08020 or SPAR87_RS09765 or SPAR87_RS15055)

63. Glycyl-L-phenylalanine transport via ABC system
   ATP [cytosol] + Glycylphenylalanine [extracellular space] + H2O [cytosol] -> ADP [cytosol] + Glycylphenylalanine [cytosol] + H+ [cytosol] + phosphate [cytosol]
   Genes: SPAR87_RS09745 or SPAR87_RS09755 or SPAR87_RS09750 or (SPAR87_RS05115 or SPAR87_RS12720 or SPAR87_RS08020 or SPAR87_RS09765 or SPAR87_RS15055)

64. Glycyl-L-proline transport via ABC system
   ATP [cytosol] + Glycylproline [extracellular space] + H2O [cytosol] -> ADP [cytosol] + Glycylproline [cytosol] + H+ [cytosol] + phosphate [cytosol]
   Genes: SPAR87_RS09745 or SPAR87_RS09755 or SPAR87_RS09750 or (SPAR87_RS05115 or SPAR87_RS12720 or SPAR87_RS09765 or SPAR87_RS15055 or SPAR87_RS08020)

65. Glycyl-L-tyrosine transport via ABC system
   ATP [cytosol] + Glycyl-L-tyrosine [extracellular space] + H2O [cytosol] -> ADP [cytosol] + Glycyl-L-tyrosine [cytosol] + H+ [cytosol] + phosphate [cytosol]
   Genes: SPAR87_RS09745 or SPAR87_RS09755 or SPAR87_RS09750 or (SPAR87_RS12720 or SPAR87_RS05115 or SPAR87_RS08020 or SPAR87_RS15055 or SPAR87_RS09765)

66. H2O Transport via Diffusion
   H2O [extracellular space] <-> H2O [cytosol]

67. Heme transport via ABC system, EC 3.6.3.41
   ATP [cytosol] + H2O [cytosol] + Protoheme [extracellular space] -> ADP [cytosol] + H+ [cytosol] + Protoheme [cytosol] + phosphate [cytosol]

68. Mercury (Hg+2) ABC transporter
   ATP [cytosol] + H2O [cytosol] + Hg2+ [cytosol] -> ADP [cytosol] + H+ [cytosol] + Hg2+ [extracellular space] + phosphate [cytosol]
   Genes: SPAR87_RS04555 or SPAR87_RS03895

69. L-histidine reversible transport via proton symport
   H+ [extracellular space] + L-histidine [extracellular space] <-> H+ [cytosol] + L-histidine [cytosol]

70. Hydroxymethylpyrimidine transport via ABC
   4-Amino-5-hydroxymethyl-2-methylpyrimidine [extracellular space] + ATP [cytosol] + H2O [cytosol] -> 4-Amino-5-hydroxymethyl-2-methylpyrimidine [cytosol] + ADP [cytosol] + H+ [cytosol] + phosphate [cytosol]
   Genes: 760828.3.221_28.peg

71. L-isoleucine transport via ABC system
   ATP [cytosol] + H2O [cytosol] + L-isoleucine [extracellular space] -> ADP [cytosol] + H+ [cytosol] + L-isoleucine [cytosol] + phosphate [cytosol]
   Genes: 760828.3.246_22.peg or 760828.3.248_23.peg or 760828.3.249_26.peg or 760828.3.250_25.peg or 760828.3.251_24.peg

72. Transport of L-Isoleucine  via Diffusion
   L-isoleucine [extracellular space] <-> L-isoleucine [cytosol]
   Genes: 760828.3.1725_29.peg

73. L isoleucine transport in via proton symport
   H+ [extracellular space] + L-isoleucine [extracellular space] -> H+ [cytosol] + L-isoleucine [cytosol]
   Genes: SPAR87_RS13860

74. Transport of L-Isoleucine  via Sodium Symport
   L-isoleucine [extracellular space] + Sodium [extracellular space] -> L-isoleucine [cytosol] + Sodium [cytosol]
   Genes: 760828.3.2151_27.peg

75. Inulin import through ABC transport system
   ATP [cytosol] + H2O [cytosol] + Chicory inulin [extracellular space] -> ADP [cytosol] + H+ [cytosol] + Chicory inulin [cytosol] + phosphate [cytosol]

76. Lactose transport via PEP:Pyr PTS, EC 2.8.3.1
   Lactose [extracellular space] + Phosphoenolpyruvate [cytosol] -> Lactose 6-phosphate [cytosol] + Pyruvate [cytosol]
   Genes: (SPAR87_RS13190 or SPAR87_RS06545) or (SPAR87_RS06550 or SPAR87_RS13180) or (SPAR87_RS06545 or SPAR87_RS13190)

77. L-leucine transport via ABC system
   ATP [cytosol] + H2O [cytosol] + L-leucine [extracellular space] -> ADP [cytosol] + H+ [cytosol] + L-leucine [cytosol] + phosphate [cytosol]
   Genes: 760828.3.246_22.peg or 760828.3.248_23.peg or 760828.3.249_26.peg or 760828.3.250_25.peg or 760828.3.251_24.peg

78. L-leucine reversible transport via proton symport
   H+ [extracellular space] + L-leucine [extracellular space] <-> H+ [cytosol] + L-leucine [cytosol]
   Genes: SPAR87_RS13860

79. Transport of L-Leucine via Sodium Symport
   L-leucine [extracellular space] + Sodium [extracellular space] -> L-leucine [cytosol] + Sodium [cytosol]
   Genes: 760828.3.2151_27.peg

80. L-lysine reversible transport via proton symport
   H+ [extracellular space] + L-lysine [extracellular space] <-> H+ [cytosol] + L-lysine [cytosol]
   Genes: 760828.3.1988_28.peg

81. L-Lactate Reversible Transport via Proton Symport
   H+ [extracellular space] + L-lactate [extracellular space] <-> H+ [cytosol] + L-lactate [cytosol]

82. maltohexaose transport via ABC system
   ATP [cytosol] + H2O [cytosol] + Maltohexaose [extracellular space] -> ADP [cytosol] + H+ [cytosol] + Maltohexaose [cytosol] + phosphate [cytosol]
   Genes: SPAR87_RS03850 or SPAR87_RS03845 or SPAR87_RS03855

83. Maltotriose transport via ABC system, EC 3.6.3
   ATP [cytosol] + H2O [cytosol] + maltotriose [extracellular space] -> ADP [cytosol] + H+ [cytosol] + maltotriose [cytosol] + phosphate [cytosol]
   Genes: SPAR87_RS03845 and unknown gene and SPAR87_RS03855 and SPAR87_RS03850

84. maltose transport via ABC system, EC 3.6.3.19
   ATP [cytosol] + H2O [cytosol] + Maltose [extracellular space] -> ADP [cytosol] + H+ [cytosol] + Maltose [cytosol] + phosphate [cytosol]
   Genes: ((SPAR87_RS09795 or SPAR87_RS09275) and (SPAR87_RS09265 or SPAR87_RS09785) and (SPAR87_RS09790 or SPAR87_RS09270 or SPAR87_RS11575)) or SPAR87_RS08300 or (SPAR87_RS03855 and SPAR87_RS03850 and SPAR87_RS03845)

85. maltose transport via PEP:Pyr PTS
   Maltose [extracellular space] + Phosphoenolpyruvate [cytosol] -> Maltose 6-phosphate [cytosol] + Pyruvate [cytosol]
   Genes: unknown genes and SPAR87_RS06510 and unknown gene

86. D-mannose transport via PEP:Pyr PTS
   D-Mannose [extracellular space] + Phosphoenolpyruvate [cytosol] -> D-Mannose 6-phosphate [cytosol] + Pyruvate [cytosol]
   Genes: (SPAR87_RS12465 or SPAR87_RS11355) or (SPAR87_RS12475 and (SPAR87_RS11350 or SPAR87_RS12470) and SPAR87_RS06510 and unknown gene and SPAR87_RS12475)

87. L-methionyl-L-alanine transport via ABC system
   ATP [cytosol] + H2O [cytosol] + L-methionyl-L-alanine [extracellular space] -> ADP [cytosol] + H+ [cytosol] + L-methionyl-L-alanine [cytosol] + phosphate [cytosol]
   Genes: SPAR87_RS09745 or SPAR87_RS09755 or SPAR87_RS09750 or (SPAR87_RS08020 or SPAR87_RS15055 or SPAR87_RS09765 or SPAR87_RS12720 or SPAR87_RS05115)

88. D-methionine transport via ABC system
   ATP [cytosol] + H2O [cytosol] + D-Methionine [extracellular space] -> ADP [cytosol] + H+ [cytosol] + D-Methionine [cytosol] + phosphate [cytosol]
   Genes: SPAR87_RS11885 and unknown gene and SPAR87_RS11870

89. L-methionine S-oxide transport via ABC system
   ATP [cytosol] + H2O [cytosol] + L-Methionine Sulfoxide [extracellular space] -> ADP [cytosol] + H+ [cytosol] + L-Methionine Sulfoxide [cytosol] + phosphate [cytosol]
   Genes: SPAR87_RS11885 and unknown gene and SPAR87_RS11870

90. L-methionine R-oxide transport via ABC system
   ATP [cytosol] + H2O [cytosol] + L-methionine-R-sulfoxide [extracellular space] -> ADP [cytosol] + H+ [cytosol] + L-methionine-R-sulfoxide [cytosol] + phosphate [cytosol]
   Genes: unknown gene and SPAR87_RS11885 and SPAR87_RS11870

91. L-methionine transport via ABC system
   ATP [cytosol] + H2O [cytosol] + L-methionine [extracellular space] -> ADP [cytosol] + H+ [cytosol] + L-methionine [cytosol] + phosphate [cytosol]
   Genes: 760828.3.1330_23.peg or 760828.3.1398_23.peg or 760828.3.1728_25.peg or 760828.3.1730_23.peg or 760828.3.1731_24.peg or 760828.3.194_23.peg or 760828.3.2014_26.peg or 760828.3.2016_27.peg or 760828.3.2017_28.peg or 760828.3.775_23.peg

92. Menaquinone secretion (menaquinone 7)
   Menaquinone 7 [extracellular space] -> Menaquinone 7 [cytosol]

93. mannitol transport via PEP:Pyr PTS
   D-Mannitol [extracellular space] + Phosphoenolpyruvate [cytosol] -> D-Mannitol 1-phosphate [cytosol] + Pyruvate [cytosol]
   Genes: unknown gene and SPAR87_RS06510 and unknown genes

94. manganese transport via ABC system, EC 3.6.3.35
   ATP [cytosol] + H2O [cytosol] + Mn2+ [extracellular space] -> ADP [cytosol] + H+ [cytosol] + Mn2+ [cytosol] + phosphate [cytosol]
   Genes: SPAR87_RS08565 and SPAR87_RS08555 and unknown gene and SPAR87_RS08560

95. Nicotinic acid transport in via ABC transporter
   ATP [cytosol] + H2O [cytosol] + Nicotinate [extracellular space] -> ADP [cytosol] + H+ [cytosol] + Nicotinate [cytosol] + phosphate [cytosol]
   Genes: 760828.3.693.peg

96. Sodium Proton Antiporter (H:Na Is 1:1)
   H+ [extracellular space] + Sodium [cytosol] <-> H+ [cytosol] + Sodium [extracellular space]
   Genes: SPAR87_RS04170 or (unknown gene and SPAR87_RS04170)

97. Nicotinamide transport by proton symport reversible
   H+ [cytosol] + Nicotinamide [cytosol] <-> H+ [extracellular space] + Nicotinamide [extracellular space]

98. Transport of Ammonium ion, EC 3.2.1.18
   Ammonium [extracellular space] <-> Ammonium [cytosol]

99. NMN permease
   NMN [extracellular space] -> NMN [cytosol]
   Genes: 760828.3.1305_8.peg

100. O2 transport in via diffusion
   O2 [extracellular space] -> O2 [cytosol]

101. Lead (Pb+2) ABC transporter
   ATP [cytosol] + H2O [cytosol] + Lead [cytosol] -> ADP [cytosol] + H+ [cytosol] + Lead [extracellular space] + phosphate [cytosol]
   Genes: SPAR87_RS04555 or SPAR87_RS03895

102. phosphate transport via ABC system, EC 3.6.3.27
   ATP [cytosol] + H2O [cytosol] + phosphate [extracellular space] -> ADP [cytosol] + H+ [cytosol] + 2 phosphate [cytosol]
   Genes: (SPAR87_RS03960 or SPAR87_RS07440 or SPAR87_RS07435) and (SPAR87_RS07450 or SPAR87_RS03970) and (SPAR87_RS03965 or SPAR87_RS07445) and (SPAR87_RS03975 or SPAR87_RS07455)

103. PIt7ir
   3 Sodium [extracellular space] + phosphate [extracellular space] -> 3 Sodium [cytosol] + phosphate [cytosol]
   Genes: SPAR87_RS13270

104. Pantothenate transport via ECF transporter
   ATP [cytosol] + H2O [cytosol] + (R)-Pantothenate [extracellular space] -> ADP [cytosol] + H+ [cytosol] + phosphate [cytosol] + (R)-Pantothenate [cytosol]

105. L-proline transport via ABC system
   ATP [cytosol] + H2O [cytosol] + L-proline [extracellular space] -> ADP [cytosol] + H+ [cytosol] + phosphate [cytosol] + L-proline [cytosol]
   Genes: SPAR87_RS09615 or SPAR87_RS09610

106. Putrescine-ABC transport, EC 3.6.3.31
   ATP [cytosol] + H2O [cytosol] + Putrescine [extracellular space] -> ADP [cytosol] + H+ [cytosol] + phosphate [cytosol] + Putrescine [cytosol]
   Genes: unknown gene and SPAR87_RS07390 and unknown gene and SPAR87_RS07385 and unknown gene and SPAR87_RS07395 and SPAR87_RS07400

107. Pyridoxine transport via ECF transporter
   ATP [cytosol] + H2O [cytosol] + Pyridoxine [extracellular space] -> ADP [cytosol] + H+ [cytosol] + phosphate [cytosol] + Pyridoxine [cytosol]

108. Ubiquinone-8 uptake via ABC transporter
   ATP [cytosol] + H2O [cytosol] + Ubiquinone-8 [extracellular space] -> ADP [cytosol] + H+ [cytosol] + phosphate [cytosol] + Ubiquinone-8 [cytosol]

109. raffinose transport via ABC system (import)
   ATP [cytosol] + H2O [cytosol] + Raffinose [extracellular space] -> ADP [cytosol] + H+ [cytosol] + phosphate [cytosol] + Raffinose [cytosol]

110. riboflavin transport in via proton symport reversible
   H+ [extracellular space] + Riboflavin [extracellular space] <-> H+ [cytosol] + Riboflavin [cytosol]
   Genes: SPAR87_RS13235

111. Riboflavin Transport (ATP Dependent)
   ATP [cytosol] + H2O [cytosol] + Riboflavin [extracellular space] -> ADP [cytosol] + H+ [cytosol] + phosphate [cytosol] + Riboflavin [cytosol]
   Genes: 760828.3.2019.peg

112. salicin transport via PEP:Pyr PTS
   Phosphoenolpyruvate [cytosol] + Salicin [extracellular space] -> Pyruvate [cytosol] + Salicin 6-phosphate [cytosol]
   Genes: SPAR87_RS13640 and SPAR87_RS13640 and SPAR87_RS13640 and unknown gene and SPAR87_RS06510

113. D sorbitol transport via PEPPyr PTS
   Phosphoenolpyruvate [cytosol] + D-glucitol [extracellular space] -> Pyruvate [cytosol] + D-Sorbitol 6-phosphate [cytosol]
   Genes: unknown genes and SPAR87_RS06510 and unknown gene

114. sulfate transport in via proton symport
   H+ [extracellular space] + sulfate [extracellular space] <-> H+ [cytosol] + sulfate [cytosol]

115. spermidine transport via ABC system, EC 3.6.3.31
   ATP [cytosol] + H2O [cytosol] + Spermidine [extracellular space] -> ADP [cytosol] + H+ [cytosol] + phosphate [cytosol] + Spermidine [cytosol]
   Genes: SPAR87_RS07400 and SPAR87_RS07395 and unknown gene and SPAR87_RS07385 and unknown genes and SPAR87_RS07390

116. stachyose transport via ABC system (import)
   ATP [cytosol] + H2O [cytosol] + Stachyose [extracellular space] -> ADP [cytosol] + H+ [cytosol] + phosphate [cytosol] + Stachyose [cytosol]

117. succinate transport via proton symport
   H+ [extracellular space] + Succinate [extracellular space] <-> H+ [cytosol] + Succinate [cytosol]

118. sucrose transport via PEP:Pyr PTS, EC 2.7.1.69
   Phosphoenolpyruvate [cytosol] + Sucrose [extracellular space] -> Pyruvate [cytosol] + Sucrose 6-phosphate [cytosol]
   Genes: SPAR87_RS08905 and SPAR87_RS06510 and unknown gene and SPAR87_RS08905

119. thiamine transport via ABC system
   ATP [cytosol] + H2O [cytosol] + Thiamin [extracellular space] -> ADP [cytosol] + H+ [cytosol] + phosphate [cytosol] + Thiamin [cytosol]
   Genes: 760828.3.1579_44.peg or 760828.3.1580_43.peg or 760828.3.1581_25.peg

120. L-threonine reversible transport via proton symport
   H+ [extracellular space] + L-threonine [extracellular space] <-> H+ [cytosol] + L-threonine [cytosol]

121. Trimethylamine N-oxide transport via proton symport, reversible
   H+ [extracellular space] + Trimethylamine N-oxide [extracellular space] <-> H+ [cytosol] + Trimethylamine N-oxide [cytosol]

122. Trimethylamine transport via proton symport, reversible
   H+ [extracellular space] + trimethylamine [extracellular space] <-> H+ [cytosol] + trimethylamine [cytosol]

123. trehalose transport via PEP:Pyr PTS, EC 2.7.1.69
   Phosphoenolpyruvate [cytosol] + Trehalose [extracellular space] -> Pyruvate [cytosol] + alpha,alpha-Trehalose 6-phosphate [cytosol]
   Genes: SPAR87_RS06510 and unknown gene and SPAR87_RS09720 and SPAR87_RS09720

124. uracil transport in via proton symport
   H+ [extracellular space] + uracil [extracellular space] -> H+ [cytosol] + uracil [cytosol]
   Genes: SPAR87_RS06995

125. L-valine transport via ABC system
   ATP [cytosol] + H2O [cytosol] + L-valine [extracellular space] -> ADP [cytosol] + H+ [cytosol] + phosphate [cytosol] + L-valine [cytosol]
   Genes: 760828.3.246_22.peg or 760828.3.248_23.peg or 760828.3.249_26.peg or 760828.3.250_25.peg or 760828.3.251_24.peg

126. L-Valine Transport via Diffusion (Extracellular to Cytosol)
   L-valine [extracellular space] <-> L-valine [cytosol]
   Genes: 760828.3.1725_29.peg

127. L valine transport in via proton symport
   H+ [extracellular space] + L-valine [extracellular space] -> H+ [cytosol] + L-valine [cytosol]
   Genes: SPAR87_RS13860

128. L-Valine Transport in via Sodium Symport
   Sodium [extracellular space] + L-valine [extracellular space] -> Sodium [cytosol] + L-valine [cytosol]
   Genes: 760828.3.2151_27.peg

129. xanthine transport in via proton symport
   H+ [extracellular space] + Xanthine [extracellular space] -> H+ [cytosol] + Xanthine [cytosol]
   Genes: 760828.3.1292.peg

130. D-xylose transport via ABC system
   ATP [cytosol] + H2O [cytosol] + aldehydo-D-xylose [extracellular space] -> ADP [cytosol] + H+ [cytosol] + phosphate [cytosol] + aldehydo-D-xylose [cytosol]

131. Free Diffusion
   formaldehyde [extracellular space] <-> formaldehyde [cytosol]

132. Major Facilitator(MFS) TCDB:2.A.1.14.6
   Chloride [extracellular space] <-> Chloride [cytosol]

133. 7-Aminoclonazepam transport, reversible, hypothetical reaction
   7-Aminoclonazepam [extracellular space] <-> 7-Aminoclonazepam [cytosol]

134. 7-Amino Nitrozepam transport, reversible, hypothetical reaction
   7-Amino Nitrozepam [extracellular space] <-> 7-Amino Nitrozepam [cytosol]

135. Chloramphenicol transport, reversible, hypothetical reaction
   Chloramphenicol [extracellular space] <-> Chloramphenicol [cytosol]

136. Clonazepam transport, reversible, hypothetical reaction
   Clonazepam [extracellular space] <-> Clonazepam [cytosol]

137. Nitrosochloramphenicol transport, reversible, hypothetical reaction
   Nitrosochloramphenicol [extracellular space] <-> Nitrosochloramphenicol [cytosol]

138. Nitrazepam transport, reversible, hypothetical reaction
   Nitrazepam, Benzalin, Neozepam [extracellular space] <-> Nitrazepam, Benzalin, Neozepam [cytosol]

139. Copper transport via ABC system, EC 3.6.3.4
   ATP [cytosol] + Cu2+ [extracellular space] + H2O [cytosol] -> ADP [cytosol] + Cu2+ [cytosol] + H+ [cytosol] + phosphate [cytosol]
   Genes: SPAR87_RS03895 or SPAR87_RS04555

140. Copper export via ATPase, EC 3.6.3, 3.6.3.4
   ATP [cytosol] + Cu2+ [cytosol] + H2O [cytosol] -> ADP [cytosol] + Cu2+ [extracellular space] + H+ [cytosol] + phosphate [cytosol]
   Genes: SPAR87_RS04555 or SPAR87_RS03895

141. magnesium transport via ABC system, EC 3.6.3.2
   ATP [cytosol] + H2O [cytosol] + magnesium [extracellular space] -> ADP [cytosol] + H+ [cytosol] + magnesium [cytosol] + phosphate [cytosol]

142. magnesium transport in/out via permease (no H+)
   magnesium [cytosol] <-> magnesium [extracellular space]
   Genes: SPAR87_RS09050 or SPAR87_RS12010

Genes: SPAR87_RS08730, SPAR87_RS06510, SPAR87_RS09745, SPAR87_RS09755, SPAR87_RS09750, SPAR87_RS08020, SPAR87_RS09765, SPAR87_RS15055, SPAR87_RS05115, SPAR87_RS12720, SPAR87_RS13640, SPAR87_RS09785, SPAR87_RS09265, SPAR87_RS09790, SPAR87_RS11575, SPAR87_RS09270, SPAR87_RS09795, SPAR87_RS09275, SPAR87_RS08300, 760828.3.1989_30.peg, 760828.3.313_30.peg, 760828.3.280_16.peg, SPAR87_RS03895, SPAR87_RS04555, SPAR87_RS09595, SPAR87_RS10505, SPAR87_RS09330, SPAR87_RS12310, SPAR87_RS09350, SPAR87_RS13170, SPAR87_RS0102865, SPAR87_RS10515, SPAR87_RS12300, SPAR87_RS10510, SPAR87_RS09335, SPAR87_RS12305, SPAR87_RS12010, SPAR87_RS09050, 760828.3.1727_19.peg, 760828.3.2144_19.peg, 760828.3.335_24.peg, 760828.3.336_25.peg, 760828.3.1558_27.peg, SPAR87_RS05230, SPAR87_RS09615, SPAR87_RS09610, SPAR87_RS11260, 760828.3.221_28.peg, 760828.3.246_22.peg, 760828.3.248_23.peg, 760828.3.249_26.peg, 760828.3.250_25.peg, 760828.3.251_24.peg, SPAR87_RS13860, 760828.3.2151_27.peg, 760828.3.1725_29.peg, SPAR87_RS03745, SPAR87_RS13195, SPAR87_RS03750, SPAR87_RS13200, SPAR87_RS13190, SPAR87_RS06545, SPAR87_RS06550, SPAR87_RS13180, 760828.3.1988_28.peg, SPAR87_RS03850, SPAR87_RS03845, SPAR87_RS03855, SPAR87_RS12465, SPAR87_RS11355, SPAR87_RS12475, SPAR87_RS11350, SPAR87_RS12470, SPAR87_RS11885, SPAR87_RS11870, 760828.3.1330_23.peg, 760828.3.1398_23.peg, 760828.3.1728_25.peg, 760828.3.1730_23.peg, 760828.3.1731_24.peg, 760828.3.194_23.peg, 760828.3.2014_26.peg, 760828.3.2016_27.peg, 760828.3.2017_28.peg, 760828.3.775_23.peg, SPAR87_RS08565, SPAR87_RS08555, SPAR87_RS08560, 760828.3.693.peg, SPAR87_RS04170, 760828.3.1305_8.peg, SPAR87_RS03960, SPAR87_RS07440, SPAR87_RS07435, SPAR87_RS07450, SPAR87_RS03970, SPAR87_RS03965, SPAR87_RS07445, SPAR87_RS03975, SPAR87_RS07455, SPAR87_RS13270, SPAR87_RS07390, SPAR87_RS07385, SPAR87_RS07395, SPAR87_RS07400, SPAR87_RS13235, 760828.3.2019.peg, SPAR87_RS08905, 760828.3.1579_44.peg, 760828.3.1580_43.peg, 760828.3.1581_25.peg, SPAR87_RS09720, SPAR87_RS06995, 760828.3.1292.peg, SPAR87_RS11305, SPAR87_RS11310, 760828.3.1626.peg

Subsystem: Transport, extracellular